# D-Amino acid metabolism - Streptococcus thermophilus ND03
KEGG pathway stn00470
Organism: Streptococcus thermophilus ND03 (Prokaryotes > Bacteria > Bacilli > Streptococcus)
Projected from a reference pathway through KEGG orthologs, so not all of it need apply to this organism.
Class: Metabolism > Metabolism of other amino acids

Reactions
L-Alanine <=> D-Alanine (R00401, EC 5.1.1.1). Catalysed by alanine racemase: STND_1662.
D-Alanine => D-Alanyl-D-alanine. ATP + 2 D-Alanine <=> ADP + Orthophosphate + D-Alanyl-D-alanine (R01150, EC 6.3.2.4). Catalysed by D-alanine-D-alanine ligase: STND_1517.
D-Alanine => O-D-Alanyl-poly(ribitol phosphate). ATP + D-Alanine + Poly(ribitol phosphate) <=> AMP + Diphosphate + O-D-Alanyl-poly(ribitol phosphate) (R02718, EC 6.1.1.13). Catalysed by D-alanine--poly(phosphoribitol) ligase subunit 1: STND_0749; D-alanine--poly(phosphoribitol) ligase subunit 2: STND_0751.
D-Glutamate => UDP-N-acetylmuramoyl-L-alanyl-D-glutamate. ATP + UDP-N-acetylmuramoyl-L-alanine + D-Glutamate <=> ADP + Orthophosphate + UDP-N-acetylmuramoyl-L-alanyl-D-glutamate (R02783, EC 6.3.2.9). Catalysed by UDP-N-acetylmuramoylalanine--D-glutamate ligase: STND_0720.
L-Glutamate <=> D-Glutamate (R00260, EC 5.1.1.3). Catalysed by glutamate racemase: STND_0253.
meso-2,6-Diaminoheptanedioate => L-Lysine. meso-2,6-Diaminoheptanedioate <=> L-Lysine + CO2 (R00451, EC 4.1.1.20). Catalysed by diaminopimelate decarboxylase: STND_0250.
